One subsystem of AGORA2 Tyzzerella nov ERR171258, a genome-scale metabolic model of Tyzzerella nov ERR171258, version 2.01: 15 reactions and 21 genes.

1. 5-Aminopentanoate:lipoate oxidoreductase (cyclizing), EC 1.4.1.12, 1.21.4.1
   5-Aminopentanoate + Lipoate ⇌ dihydrolipoate + H+ + D-proline  (cytosol)
   Genes: (ERR171258.contigs.RAST.CDS.1849 or ERR171258.contigs.RAST.CDS.1850) or (ERR171258.contigs.RAST.CDS.1852 or ERR171258.contigs.RAST.CDS.1851 or ERR171258.contigs.RAST.CDS.1847) or (ERR171258.contigs.RAST.CDS.1852 or ERR171258.contigs.RAST.CDS.1847 or ERR171258.contigs.RAST.CDS.1851)

2. proline racemase, EC 5.1.1.4
   L-proline ⇌ D-proline  (cytosol)
   Genes: ERR171258.contigs.RAST.CDS.1845

3. 5-deoxyadenosine nuclosidase
   5-Deoxyadenosine + H2O → 5-deoxyribose + Adenine  (cytosol)

4. acetylornithine transaminase, EC 2.6.1.11
   N(2)-acetyl-L-ornithine + 2-Oxoglutarate ⇌ 2-acetamido-5-oxopentanoate + L-glutamate  (cytosol)
   Genes: ERR171258.contigs.RAST.CDS.2533

5. glutamate 5-kinase, EC 2.7.2.11
   ATP + L-glutamate → ADP + L-Glutamate 5-phosphate  (cytosol)
   Genes: ERR171258.contigs.RAST.CDS.2539

6. Glutamate-5-semialdehyde dehydrogenase, reversible, EC 1.2.1.41
   L-Glutamate 5-phosphate + H+ + NADPH ⇌ L-Glutamate 5-semialdehyde + NADP+ + phosphate  (cytosol)
   Genes: ERR171258.contigs.RAST.CDS.2538

7. ornithine transacetylase, EC 2.3.1.35
   N(2)-acetyl-L-ornithine + L-glutamate ⇌ N-acetyl-L-glutamate(2-) + Ornithine  (cytosol)
   Genes: ERR171258.contigs.RAST.CDS.2535

8. acetylglutamate kinase, EC 2.7.2.8
   N-acetyl-L-glutamate(2-) + ATP → N-acetyl-L-gamma-glutamyl phosphate(3-) + ADP  (cytosol)
   Genes: ERR171258.contigs.RAST.CDS.2534

9. ornithine cyclodeaminase, EC 4.3.1.12
   Ornithine → Ammonium + L-proline  (cytosol)
   Genes: ERR171258.contigs.RAST.CDS.2516

10. L-ProlineNADP+ 5-oxidoreductase, EC 1.5.1.2
   NADP+ + L-proline ⇌ 1-Pyrroline-5-carboxylate + 2 H+ + NADPH  (cytosol)
   Genes: ERR171258.contigs.RAST.CDS.1680 or ERR171258.contigs.RAST.CDS.2013 or ERR171258.contigs.RAST.CDS.475

11. L-ProlineNAD+ 5-Oxidoreductase, EC 1.5.1.2, 1.5.99.8
   NAD+ + L-proline → 1-Pyrroline-5-carboxylate + 2 H+ + NADH  (cytosol)
   Genes: ERR171258.contigs.RAST.CDS.1680 or ERR171258.contigs.RAST.CDS.2013 or ERR171258.contigs.RAST.CDS.475

12. arginine decarboxylase, EC 4.1.1.19
   L-arginine + H+ → agmatinium(2+) + CO2  (cytosol)
   Genes: ERR171258.contigs.RAST.CDS.2086

13. agmatinase, EC 3.5.3.11
   agmatinium(2+) + H2O → Putrescine + Urea  (cytosol)
   Genes: ERR171258.contigs.RAST.CDS.2088

14. L-Erythro-4-Hydroxyglutamate:2-Oxoglutarate Aminotransferase, EC 2.6.1.1
   2-Oxoglutarate + erythro-4-hydroxy-L-glutamate(1-) → 4-hydroxy-2-oxoglutarate(2-) + L-glutamate  (cytosol)
   Genes: ERR171258.contigs.RAST.CDS.2233 or ERR171258.contigs.RAST.CDS.2155

15. methylthioadenosine nucleosidase, EC 3.2.2.16
   5-Methylthioadenosine + H2O → 5-Methylthio-D-ribose + Adenine  (cytosol)
   Genes: (ERR171258.contigs.RAST.CDS.452 or ERR171258.contigs.RAST.CDS.2091) and (ERR171258.contigs.RAST.CDS.2091 or ERR171258.contigs.RAST.CDS.452)

Subsystem: Arginine and proline metabolism